A KEGG organism pathway
Organism: Salmo trutta (river trout) (Eukaryotes > Animals > Fishes > other Teleostei) (part 2 of 12)
Derived from the reference map by orthology, which does not show that the pathway is active here.

Reaction sequence 5 (genes listed for only part of it):
(8) From the product of step 6: Glutaryl-CoA <=> Crotonoyl-CoA. Reaction R02488. No gene is listed for this step.
(9) Crotonoyl-CoA <=> (S)-3-Hydroxybutanoyl-CoA. Reaction R03026 (echs1, ehhadh, 115162017, hadhab), as in step 26 of reaction sequence 2.
(10) (S)-3-Hydroxybutanoyl-CoA <=> Acetoacetyl-CoA. Reaction R01975 (115191729, 115202298, ehhadh), as in step 27 of reaction sequence 2.

Reaction sequence 6 (genes listed for only part of it):
(1) L-Methionine <=> S-Adenosyl-L-methionine. Orthophosphate + Diphosphate + S-Adenosyl-L-methionine <=> ATP + L-Methionine + H2O (R00177, EC 2.5.1.6). Catalysed by S-adenosylmethionine synthetase: mat2al (115149311), 115153383, mat2b (115153920), 115158965, 115159444, 115164459, 115193555, 115200178, mat2aa (115204189).
(2) S-Adenosyl-L-methionine <=> S-Adenosylmethioninamine. S-Adenosyl-L-methionine + H+ <=> S-Adenosylmethioninamine + CO2 (R00178, EC 4.1.1.50). Catalysed by S-adenosylmethionine decarboxylase: 115174893, 115194087.
(3) S-Adenosylmethioninamine <=> 5'-Methylthioadenosine. S-Adenosylmethioninamine + Putrescine <=> 5'-Methylthioadenosine + Spermidine (R01920, EC 2.5.1.16). Catalysed by spermidine synthase: srm (115165926).
(4) 5'-Methylthioadenosine <=> 5-Methylthio-D-ribose. Reaction R01401. No gene is listed for this step.
(5) 5-Methylthio-D-ribose <=> S-Methyl-5-thio-D-ribose 1-phosphate. Reaction R04143. No gene is listed for this step.
* Alternative to steps 4-5: 5'-Methylthioadenosine <=> S-Methyl-5-thio-D-ribose 1-phosphate. 5'-Methylthioadenosine + Orthophosphate <=> Adenine + S-Methyl-5-thio-D-ribose 1-phosphate (R01402, EC 2.4.2.28). Catalysed by 5'-methylthioadenosine phosphorylase: 115191707, 115202316; purine-nucleoside/S-methyl-5'-thioadenosine phosphorylase / adenosine deaminase: lacc1 (115161055).
(6) S-Methyl-5-thio-D-ribose 1-phosphate <=> S-Methyl-5-thio-D-ribulose 1-phosphate (R04420, EC 5.3.1.23). Catalysed by methylthioribose-1-phosphate isomerase: mri1 (115147629).
(7) S-Methyl-5-thio-D-ribulose 1-phosphate <=> 2,3-Diketo-5-methylthiopentyl-1-phosphate. S-Methyl-5-thio-D-ribulose 1-phosphate <=> 2,3-Diketo-5-methylthiopentyl-1-phosphate + H2O (R07392, EC 4.2.1.109). Catalysed by methylthioribulose-1-phosphate dehydratase: 115166786, 115203646.
(8) 2,3-Diketo-5-methylthiopentyl-1-phosphate <=> 2-Hydroxy-3-keto-5-methylthiopentenyl-1-phosphate. Reaction R07393. No gene is listed for this step.
(9) 2-Hydroxy-3-keto-5-methylthiopentenyl-1-phosphate <=> 1,2-Dihydroxy-5-(methylthio)pent-1-en-3-one. Reaction R07394. No gene is listed for this step.
* Alternative to steps 8-9: 2,3-Diketo-5-methylthiopentyl-1-phosphate <=> 1,2-Dihydroxy-5-(methylthio)pent-1-en-3-one. 2,3-Diketo-5-methylthiopentyl-1-phosphate + H2O <=> 1,2-Dihydroxy-5-(methylthio)pent-1-en-3-one + Orthophosphate (R07395, EC 3.1.3.77). Catalysed by enolase-phosphatase E1: 115149314, 115159239.
(10) 1,2-Dihydroxy-5-(methylthio)pent-1-en-3-one <=> 4-Methylthio-2-oxobutanoic acid. 1,2-Dihydroxy-5-(methylthio)pent-1-en-3-one + Oxygen <=> 4-Methylthio-2-oxobutanoic acid + Formate (R07364, EC 1.13.11.54). Catalysed by 1,2-dihydroxy-3-keto-5-methylthiopentene dioxygenase: adi1 (115162485).
(11) 4-Methylthio-2-oxobutanoic acid <=> L-Methionine. 4-Methylthio-2-oxobutanoic acid + L-Glutamate <=> L-Methionine + 2-Oxoglutarate (R07396, EC 2.6.1.5). Catalysed by tyrosine aminotransferase: 115151894, 115196871.

Reaction sequence 7:
(1) L-Leucine <=> 4-Methyl-2-oxopentanoate. L-Leucine + 2-Oxoglutarate <=> 4-Methyl-2-oxopentanoate + L-Glutamate (R01090, EC 2.6.1.42). Catalysed by branched-chain amino acid aminotransferase: 115171474, bcat1 (115180416), 115198782, 115203019.
(2) 4-Methyl-2-oxopentanoate + Enzyme N6-(lipoyl)lysine => [Dihydrolipoyllysine-residue (2-methylpropanoyl)transferase] S-(3-methylbutanoyl)dihydrolipoyllysine. 4-Methyl-2-oxopentanoate + Thiamin diphosphate <=> 3-Methyl-1-hydroxybutyl-ThPP + CO2 (R07601, EC 1.2.4.4). Catalysed by 2-oxoisovalerate dehydrogenase E1 component subunit alpha: bckdha (115206704); 2-oxoisovalerate dehydrogenase E1 component subunit beta: 115175927, 115177377. Then: 3-Methyl-1-hydroxybutyl-ThPP + Enzyme N6-(lipoyl)lysine <=> [Dihydrolipoyllysine-residue (2-methylpropanoyl)transferase] S-(3-methylbutanoyl)dihydrolipoyllysine + Thiamin diphosphate (R07602, EC 1.2.4.4). Catalysed by 2-oxoisovalerate dehydrogenase E1 component subunit alpha: bckdha; 2-oxoisovalerate dehydrogenase E1 component subunit beta: 115175927, 115177377.
(3) [Dihydrolipoyllysine-residue (2-methylpropanoyl)transferase] S-(3-methylbutanoyl)dihydrolipoyllysine <=> 3-Methylbutanoyl-CoA + Enzyme N6-(dihydrolipoyl)lysine. 3-Methylbutanoyl-CoA + Enzyme N6-(dihydrolipoyl)lysine <=> CoA + [Dihydrolipoyllysine-residue (2-methylpropanoyl)transferase] S-(3-methylbutanoyl)dihydrolipoyllysine (R04097, EC 2.3.1.168). Catalysed by 2-oxoisovalerate dehydrogenase E2 component (dihydrolipoyl transacylase): 115151630, dbt (115158067).
(4) Enzyme N6-(dihydrolipoyl)lysine <=> Enzyme N6-(lipoyl)lysine. Reaction R07618 (115192726, 115197019), as in step 7 of reaction sequence 5.
(5) From the product of step 3: 3-Methylbutanoyl-CoA <=> 3-Methylcrotonyl-CoA. 3-Methylbutanoyl-CoA + FAD <=> 3-Methylcrotonyl-CoA + FADH2 (R04095, EC 1.3.8.4, 1.3.8.7). Catalysed by acyl-CoA dehydrogenase: acadm; isovaleryl-CoA dehydrogenase: ivd (115172927).
(6) 3-Methylcrotonyl-CoA <=> 3-Methylglutaconyl-CoA. ATP + 3-Methylcrotonyl-CoA + HCO3- <=> ADP + Orthophosphate + 3-Methylglutaconyl-CoA (R04138, EC 6.4.1.4). Catalysed by 3-methylcrotonyl-CoA carboxylase beta subunit: si:ch211-198n5.11 (115158371).
(7) 3-Methylglutaconyl-CoA <=> (S)-3-Hydroxy-3-methylglutaryl-CoA. (S)-3-Hydroxy-3-methylglutaryl-CoA <=> 3-Methylglutaconyl-CoA + H2O (R02085, EC 4.2.1.18). Catalysed by methylglutaconyl-CoA hydratase: auh (115160115).
(8) (S)-3-Hydroxy-3-methylglutaryl-CoA <=> Acetoacetate. (S)-3-Hydroxy-3-methylglutaryl-CoA <=> Acetyl-CoA + Acetoacetate (R01360, EC 4.1.3.4). Catalysed by hydroxymethylglutaryl-CoA lyase: 115153431, 115162442, 115172729, hmgcll1 (115201598).

Reaction sequence 8 (genes listed for only part of it):
(1) alpha-D-Glucose <=> alpha-D-Glucose 6-phosphate. ATP + alpha-D-Glucose <=> ADP + alpha-D-Glucose 6-phosphate (R01786, EC 2.7.1.1, 2.7.1.2). Catalysed by hexokinase: 115148818, hk1 (115153462), hkdc1 (115153463), hk2 (115164297), 115177799, 115200353, 115201636, 115208714; glucokinase: 115164221, 115200421. Alternatively: alpha-D-Glucose + ADP <=> alpha-D-Glucose 6-phosphate + AMP (R09085, EC 2.7.1.147). Catalysed by ADP-dependent glucokinase: adpgk (115197144).
(2) alpha-D-Glucose 6-phosphate <=> D-Fructose 6-phosphate. Reaction R13199. No gene is listed for this step.
(3) D-Fructose 6-phosphate <=> D-Fructose 1,6-bisphosphate. ATP + D-Fructose 6-phosphate <=> ADP + D-Fructose 1,6-bisphosphate (R00756, EC 2.7.1.11). Catalysed by 6-phosphofructokinase 1: 115150588, pfkpa (115153552), pfkla (115155386), 115156901, pfkma (115165445), 115167791, 115169821, pfkmb (115207818).
(4) D-Fructose 1,6-bisphosphate <=> Glycerone phosphate + D-Glyceraldehyde 3-phosphate (R01068, EC 4.1.2.13). Catalysed by fructose-bisphosphate aldolase, class I: 115162563, 115163423, 115170778, 115174038, 115192128, 115200972, aldocb (115204694), 115205377, 115206341.
(5) Glycerone phosphate <=> D-Glyceraldehyde 3-phosphate. D-Glyceraldehyde 3-phosphate <=> Glycerone phosphate (R01015, EC 5.3.1.1). Catalysed by triosephosphate isomerase (TIM): 115173519, tpi1a (115175949), 115176542, 115177273.
(6) D-Glyceraldehyde 3-phosphate <=> 3-Phospho-D-glyceroyl phosphate. D-Glyceraldehyde 3-phosphate + Orthophosphate + NAD+ <=> 3-Phospho-D-glyceroyl phosphate + NADH + H+ (R01061, EC 1.2.1.12). Catalysed by glyceraldehyde 3-phosphate dehydrogenase (phosphorylating): 115173507.
(7) 3-Phospho-D-glyceroyl phosphate <=> 3-Phospho-D-glycerate. Reaction R01512. No gene is listed for this step.
(8) 3-Phospho-D-glycerate <=> 2-Phospho-D-glycerate. 2-Phospho-D-glycerate <=> 3-Phospho-D-glycerate (R01518, EC 5.4.2.11). Catalysed by 2,3-bisphosphoglycerate-dependent phosphoglycerate mutase: 115153403, 115159629, 115201569, 115204026; bisphosphoglycerate/phosphoglycerate mutase: bpgm (115152372), 115197620.
(9) 2-Phospho-D-glycerate <=> Phosphoenolpyruvate. 2-Phospho-D-glycerate <=> Phosphoenolpyruvate + H2O (R00658, EC 4.2.1.11). Catalysed by enolase 1/2/3: 115176655, eno3 (115183244); enolase 4: eno4 (115153159).
(10) Phosphoenolpyruvate <=> Pyruvate. ATP + Pyruvate <=> ADP + Phosphoenolpyruvate (R00200, EC 2.7.1.40). Catalysed by pyruvate kinase: 115167314, 115177467, 115189394, 115197692, 115203030.

Reaction sequence 9:
(1) AMP <=> IMP. AMP + H2O <=> IMP + Ammonia (R00181, EC 3.5.4.6). Catalysed by AMP deaminase: 115168225, ampd2b (115168692).
(2) IMP <=> Inosine. IMP + H2O <=> Inosine + Orthophosphate (R01126, EC 3.1.3.5). Catalysed by 5'-nucleotidase: 115147248, nt5m (115157956), 115159460, 115160616, 115160688, 115162416, 115172695, nt5c1aa (115174144), 115174597, 115178345, nt5c2a (115193855), 115197013, 115200466, 115204171; 5'-nucleotidase: 115172841, 115174945, 115194538.
(3) From the substrate of step 1: AMP <=> Adenosine. AMP + H2O <=> Adenosine + Orthophosphate (R00183, EC 3.1.3.5). Catalysed by 5'-nucleotidase: 115147248, nt5m, 115159460, 115160616, 115160688, 115162416, 115172695, nt5c1aa, 115174597, 115178345, nt5c2a, 115197013, 115200466, 115204171; 5'-nucleotidase: 115172841, 115174945, 115194538.
(4) Adenosine <=> Inosine. Adenosine + H2O <=> Inosine + Ammonia (R01560, EC 3.5.4.4). Catalysed by adenosine deaminase: 115167917; purine-nucleoside/S-methyl-5'-thioadenosine phosphorylase / adenosine deaminase: lacc1; adenosine deaminase CECR1: ada2 (115197433), ada2b (115198927).
(5) Inosine <=> Hypoxanthine. Inosine + Orthophosphate <=> Hypoxanthine + alpha-D-Ribose 1-phosphate (R01863, EC 2.4.2.1). Catalysed by purine-nucleoside phosphorylase: 115150402, 115157506, 115208022; purine-nucleoside/S-methyl-5'-thioadenosine phosphorylase / adenosine deaminase: lacc1.
(6) Hypoxanthine <=> Xanthine. Hypoxanthine + NAD+ + H2O <=> Xanthine + NADH + H+ (R01768, EC 1.17.1.4). Catalysed by xanthine dehydrogenase/oxidase: xdh (115172967). Alternatively: Hypoxanthine + Oxygen + H2O <=> Xanthine + Hydrogen peroxide (R01769, EC 1.17.3.2). Catalysed by xanthine dehydrogenase/oxidase: xdh.
(7) Xanthine <=> Urate. Xanthine + NAD+ + H2O <=> Urate + NADH + H+ (R02103, EC 1.17.1.4). Catalysed by xanthine dehydrogenase/oxidase: xdh. Alternatively: Xanthine + H2O + Oxygen <=> Urate + Hydrogen peroxide (R02107, EC 1.17.3.2). Catalysed by xanthine dehydrogenase/oxidase: xdh.

Reaction sequence 10:
(1) ADP <=> dADP. dADP + Thioredoxin disulfide + H2O <=> Thioredoxin + ADP (R02017, EC 1.17.4.1). Catalysed by ribonucleoside-diphosphate reductase subunit M1: 115148980, 115154439; ribonucleoside-diphosphate reductase subunit M2: 115174977, rrm2b (115176241), rrm2 (115194956).
(2) dADP <=> dATP. ATP + dADP <=> ADP + dATP (R01137, EC 2.7.4.6). Catalysed by nucleoside-diphosphate kinase: nme6 (115150481), nme7 (115151437), 115156592, nme4 (115170735), nme3 (115170738), 115171041, 115197180, nme2a (115201228), 115207528; adenylate/nucleoside-diphosphate kinase: ak9 (115177144).
(3) New starting compound: GDP <=> dGDP. dGDP + Thioredoxin disulfide + H2O <=> GDP + Thioredoxin (R02019, EC 1.17.4.1). Catalysed by ribonucleoside-diphosphate reductase subunit M1: 115148980, 115154439; ribonucleoside-diphosphate reductase subunit M2: 115174977, rrm2b, rrm2.
(4) dGDP <=> dGTP. ATP + dGDP <=> ADP + dGTP (R01857, EC 2.7.4.6). Catalysed by nucleoside-diphosphate kinase: nme6, nme7, 115156592, nme4, nme3, 115171041, 115197180, nme2a, 115207528; adenylate/nucleoside-diphosphate kinase: ak9.
(5) New starting compound: CDP <=> dCDP. dCDP + Thioredoxin disulfide + H2O <=> Thioredoxin + CDP (R02024, EC 1.17.4.1). Catalysed by ribonucleoside-diphosphate reductase subunit M1: 115148980, 115154439; ribonucleoside-diphosphate reductase subunit M2: 115174977, rrm2b, rrm2.
(6) dCDP <=> dCTP. ATP + dCDP <=> ADP + dCTP (R02326, EC 2.7.4.6). Catalysed by nucleoside-diphosphate kinase: nme6, nme7, 115156592, nme4, nme3, 115171041, 115197180, nme2a, 115207528; adenylate/nucleoside-diphosphate kinase: ak9.
(7) New starting compound: UDP <=> dUDP. dUDP + Thioredoxin disulfide + H2O <=> Thioredoxin + UDP (R02018, EC 1.17.4.1). Catalysed by ribonucleoside-diphosphate reductase subunit M1: 115148980, 115154439; ribonucleoside-diphosphate reductase subunit M2: 115174977, rrm2b, rrm2.
(8) dUDP <=> dUTP. ATP + dUDP <=> ADP + dUTP (R02331, EC 2.7.4.6). Catalysed by nucleoside-diphosphate kinase: nme6, nme7, 115156592, nme4, nme3, 115171041, 115197180, nme2a, 115207528; adenylate/nucleoside-diphosphate kinase: ak9.

Reaction sequence 11:
(1) Oxaloacetate + Acetyl-CoA <=> Citrate. Citrate + CoA <=> Acetyl-CoA + H2O + Oxaloacetate (R00351, EC 2.3.3.1). Catalysed by citrate synthase: 115150430, 115165660, cs (115168001).
(2) Citrate <=> Isocitrate. Citrate <=> cis-Aconitate + H2O (R01325, EC 4.2.1.3). Catalysed by aconitate hydratase: 115153587, 115171292, aco1 (115198239), 115199987, 115201323. Then: Isocitrate <=> cis-Aconitate + H2O (R01900, EC 4.2.1.3). Catalysed by aconitate hydratase: 115153587, 115171292, aco1, 115199987, 115201323. Alternatively: Citrate <=> Isocitrate (R01324, EC 4.2.1.3). Catalysed by aconitate hydratase: 115153587, 115171292, aco1, 115199987, 115201323.
(3) Isocitrate <=> 2-Oxoglutarate. Isocitrate + NADP+ <=> Oxalosuccinate + NADPH + H+ (R01899, EC 1.1.1.42). Catalysed by isocitrate dehydrogenase: idh2 (115152014), 115155568, 115160892, 115184000. Then: Oxalosuccinate <=> 2-Oxoglutarate + CO2 (R00268, EC 1.1.1.42). Catalysed by isocitrate dehydrogenase: idh2, 115155568, 115160892, 115184000. Alternatively: Isocitrate + NADP+ <=> 2-Oxoglutarate + CO2 + NADPH + H+ (R00267, EC 1.1.1.42). Catalysed by isocitrate dehydrogenase: idh2, 115155568, 115160892, 115184000. Alternatively: Isocitrate + NAD+ <=> 2-Oxoglutarate + CO2 + NADH + H+ (R00709, EC 1.1.1.41). Catalysed by isocitrate dehydrogenase (NAD+): 115151177, 115165475, idh3b (115208270).

Reaction sequence 12 (genes listed for only part of it):
(1) Oxaloacetate <=> Phosphoenolpyruvate. GTP + Oxaloacetate <=> GDP + Phosphoenolpyruvate + CO2 (R00431, EC 4.1.1.32). Catalysed by phosphoenolpyruvate carboxykinase (GTP): 115149607, 115195610, pck1 (115208392). Alternatively: ITP + Oxaloacetate <=> IDP + Phosphoenolpyruvate + CO2 (R00726, EC 4.1.1.32). Catalysed by phosphoenolpyruvate carboxykinase (GTP): 115149607, 115195610, pck1.
(2) Phosphoenolpyruvate <=> 2-Phospho-D-glycerate. Reaction R00658 (115176655, eno3, eno4), as in step 9 of reaction sequence 8.
(3) 2-Phospho-D-glycerate <=> 3-Phospho-D-glycerate. Reaction R01518 (115153403, 115159629, 115201569, 115204026, bpgm, 115197620), as in step 8 of reaction sequence 8.
(4) 3-Phospho-D-glycerate <=> 3-Phospho-D-glyceroyl phosphate. Reaction R01512. No gene is listed for this step.
(5) 3-Phospho-D-glyceroyl phosphate <=> D-Glyceraldehyde 3-phosphate. Reaction R01061 (115173507), as in step 6 of reaction sequence 8.
(6) D-Glyceraldehyde 3-phosphate <=> Glycerone phosphate. Reaction R01015 (115173519, tpi1a, 115176542, 115177273), as in step 5 of reaction sequence 8.
(7) Glycerone phosphate + D-Glyceraldehyde 3-phosphate <=> D-Fructose 1,6-bisphosphate. Reaction R01068 (115162563, 115163423, 115170778, 115174038, 115192128, 115200972, aldocb, 115205377, 115206341), as in step 4 of reaction sequence 8.
(8) D-Fructose 1,6-bisphosphate <=> D-Fructose 6-phosphate. D-Fructose 1,6-bisphosphate + H2O <=> D-Fructose 6-phosphate + Orthophosphate (R00762, EC 3.1.3.11). Catalysed by fructose-1,6-bisphosphatase I: 115149348, 115159199, 115165078, fbp1a (115200684).

Reaction sequence 13 (genes listed for only part of it):
(1) Heparan sulfate <=> (GlcA)2 (GlcN)1 (GlcNAc)1 (LIdoA)1 (S)4. Heparan sulfate + H2O <=> Heparan sulfate + G13034 (R07811, EC 3.2.1.166, 3.2.1.-). Catalysed by heparanase: 115149247, hpse (115159329); heparanase 2: 115152688, 115201576.
(2) (GlcA)2 (GlcN)1 (GlcNAc)1 (LIdoA)1 (S)4 <=> (GlcA)2 (GlcN)1 (GlcNAc)1 (LIdoA)1 (S)3. G13034 + H2O <=> G13035 + Sulfate (R07812, EC 3.1.6.13). Catalysed by iduronate 2-sulfatase: ids (115205471).
(3) (GlcA)2 (GlcN)1 (GlcNAc)1 (LIdoA)1 (S)3 <=> (GlcA)2 (GlcN)1 (GlcNAc)1 (S)3. G13035 + H2O <=> G13036 + L-Iduronic acid (R07813, EC 3.2.1.76). Catalysed by L-iduronidase: idua (115200326).
(4) (GlcA)2 (GlcN)1 (GlcNAc)1 (S)3 <=> (GlcA)2 (GlcN)1 (GlcNAc)1 (S)2. G13036 + H2O <=> G13037 + Sulfate (R07814, EC 3.10.1.1). Catalysed by N-sulfoglucosamine sulfohydrolase: 115147563, 115181670.
(5) (GlcA)2 (GlcN)1 (GlcNAc)1 (S)2 <=> (GlcA)2 (GlcNAc)2 (S)2. Acetyl-CoA + G13037 <=> CoA + G13038 (R07815, EC 2.3.1.78). Catalysed by heparan-alpha-glucosaminide N-acetyltransferase: hgsnat (115187357), hgsnat (115187381), si:dkey-192p21.6 (115194001).
(6) (GlcA)2 (GlcNAc)2 (S)2 <=> (GlcA)2 (GlcNAc)1 (S)2. G13038 + H2O <=> G13039 + N-Acetyl-D-glucosamine (R07816, EC 3.2.1.50). Catalysed by alpha-N-acetylglucosaminidase: naglu (115161322).
(7) (GlcA)2 (GlcNAc)1 (S)2 <=> (GlcA)2 (GlcNAc)1 (S)1. Reaction R07817. No gene is listed for this step.
(8) (GlcA)2 (GlcNAc)1 (S)1 <=> (GlcA)1 (GlcNAc)1 (S)1. G13040 + H2O <=> G09660 + D-Glucuronate (R07818, EC 3.2.1.31). Catalysed by beta-glucuronidase: 115148427, gusb (115153890).
(9) (GlcA)1 (GlcNAc)1 (S)1 <=> (GlcA)1 (GlcNAc)1. G09660 + H2O <=> G02632 + Sulfate (R07819, EC 3.1.6.14). Catalysed by N-acetylglucosamine-6-sulfatase: gnsb (115159890), gnsa (115189798).

Reaction sequence 14:
(1) (6Z,9Z,12Z,15Z,18Z,21Z)-Tetracosahexaenoyl-CoA => (2E,6Z,9Z,12Z,15Z,18Z,21Z)-Tetracosaheptaenoyl-CoA. (6Z,9Z,12Z,15Z,18Z,21Z)-Tetracosahexaenoyl-CoA + Oxygen <=> (2E,6Z,9Z,12Z,15Z,18Z,21Z)-Tetracosaheptaenoyl-CoA + Hydrogen peroxide (R07934, EC 1.3.3.6). Catalysed by acyl-CoA oxidase: 115178807, acox3, acox1.
(2) (2E,6Z,9Z,12Z,15Z,18Z,21Z)-Tetracosaheptaenoyl-CoA => (3R,6Z,9Z,12Z,15Z,18Z,21Z)-3-Hydroxytetracosahexaenoyl-CoA. (3R,6Z,9Z,12Z,15Z,18Z,21Z)-3-Hydroxytetracosahexaenoyl-CoA <=> (2E,6Z,9Z,12Z,15Z,18Z,21Z)-Tetracosaheptaenoyl-CoA + H2O (R07935, EC 4.2.1.119). Catalysed by (3R)-3-hydroxyacyl-CoA dehydrogenase / 3a,7a,12a-trihydroxy-5b-cholest-24-enoyl-CoA hydratase / enoyl-CoA hydratase 2: hsd17b4 (115164957).
(3) (3R,6Z,9Z,12Z,15Z,18Z,21Z)-3-Hydroxytetracosahexaenoyl-CoA => (6Z,9Z,12Z,15Z,18Z,21Z)-3-Oxotetracosahexaenoyl-CoA. (3R,6Z,9Z,12Z,15Z,18Z,21Z)-3-Hydroxytetracosahexaenoyl-CoA + NAD+ <=> (6Z,9Z,12Z,15Z,18Z,21Z)-3-Oxotetracosahexaenoyl-CoA + NADH + H+ (R07936, EC 1.1.1.-). Catalysed by (3R)-3-hydroxyacyl-CoA dehydrogenase / 3a,7a,12a-trihydroxy-5b-cholest-24-enoyl-CoA hydratase / enoyl-CoA hydratase 2: hsd17b4.
(4) (6Z,9Z,12Z,15Z,18Z,21Z)-3-Oxotetracosahexaenoyl-CoA => (4Z,7Z,10Z,13Z,16Z,19Z)-Docosahexaenoyl-CoA. (4Z,7Z,10Z,13Z,16Z,19Z)-Docosahexaenoyl-CoA + Acetyl-CoA <=> CoA + (6Z,9Z,12Z,15Z,18Z,21Z)-3-Oxotetracosahexaenoyl-CoA (R07937, EC 2.3.1.16, 2.3.1.176). Catalysed by acetyl-CoA acyltransferase 1: acaa1; sterol carrier protein 2: scp2a (115157509).
(5) New starting compound: (6Z,9Z,12Z,15Z,18Z)-Tetracosapentaenoyl-CoA => (2E,6Z,9Z,12Z,15Z,18Z)-Tetracosahexaenoyl-CoA. (6Z,9Z,12Z,15Z,18Z)-Tetracosapentaenoyl-CoA + Oxygen <=> (2E,6Z,9Z,12Z,15Z,18Z)-Tetracosahexaenoyl-CoA + Hydrogen peroxide (R07950, EC 1.3.3.6). Catalysed by acyl-CoA oxidase: 115178807, acox3, acox1.
(6) (2E,6Z,9Z,12Z,15Z,18Z)-Tetracosahexaenoyl-CoA => (3R,6Z,9Z,12Z,15Z,18Z)-3-Hydroxytetracosapentaenoyl-CoA. (3R,6Z,9Z,12Z,15Z,18Z)-3-Hydroxytetracosapentaenoyl-CoA <=> (2E,6Z,9Z,12Z,15Z,18Z)-Tetracosahexaenoyl-CoA + H2O (R07951, EC 4.2.1.119). Catalysed by (3R)-3-hydroxyacyl-CoA dehydrogenase / 3a,7a,12a-trihydroxy-5b-cholest-24-enoyl-CoA hydratase / enoyl-CoA hydratase 2: hsd17b4.
(7) (3R,6Z,9Z,12Z,15Z,18Z)-3-Hydroxytetracosapentaenoyl-CoA => (6Z,9Z,12Z,15Z,18Z)-3-Oxotetracosapentaenoyl-CoA. (3R,6Z,9Z,12Z,15Z,18Z)-3-Hydroxytetracosapentaenoyl-CoA + NAD+ <=> (6Z,9Z,12Z,15Z,18Z)-3-Oxotetracosapentaenoyl-CoA + NADH + H+ (R07952, EC 1.1.1.-). Catalysed by (3R)-3-hydroxyacyl-CoA dehydrogenase / 3a,7a,12a-trihydroxy-5b-cholest-24-enoyl-CoA hydratase / enoyl-CoA hydratase 2: hsd17b4.
(8) (6Z,9Z,12Z,15Z,18Z)-3-Oxotetracosapentaenoyl-CoA => (4Z,7Z,10Z,13Z,16Z)-Docosapentaenoyl-CoA. (4Z,7Z,10Z,13Z,16Z)-Docosapentaenoyl-CoA + Acetyl-CoA <=> CoA + (6Z,9Z,12Z,15Z,18Z)-3-Oxotetracosapentaenoyl-CoA (R07953, EC 2.3.1.16, 2.3.1.176). Catalysed by acetyl-CoA acyltransferase 1: acaa1; sterol carrier protein 2: scp2a.

Reaction sequence 15 (genes listed for only part of it):
(1) 5-Phospho-alpha-D-ribose 1-diphosphate + L-Glutamine <=> 5-Phosphoribosylamine. Reaction R01072. No gene is listed for this step.
(2) 5-Phosphoribosylamine <=> 5'-Phosphoribosylglycinamide. ATP + 5-Phosphoribosylamine + Glycine <=> ADP + Orthophosphate + 5'-Phosphoribosylglycinamide (R04144, EC 6.3.4.13). Catalysed by phosphoribosylamine--glycine ligase / phosphoribosylglycinamide formyltransferase / phosphoribosylformylglycinamidine cyclo-ligase: gart (115179838).
(3) 5'-Phosphoribosylglycinamide <=> 5'-Phosphoribosyl-N-formylglycinamide. 10-Formyltetrahydrofolate + 5'-Phosphoribosylglycinamide <=> Tetrahydrofolate + 5'-Phosphoribosyl-N-formylglycinamide (R04325, EC 2.1.2.2). Catalysed by phosphoribosylamine--glycine ligase / phosphoribosylglycinamide formyltransferase / phosphoribosylformylglycinamidine cyclo-ligase: gart.
(4) 5'-Phosphoribosyl-N-formylglycinamide <=> 2-(Formamido)-N1-(5'-phosphoribosyl)acetamidine. ATP + 5'-Phosphoribosyl-N-formylglycinamide + L-Glutamine + H2O <=> ADP + Orthophosphate + 2-(Formamido)-N1-(5'-phosphoribosyl)acetamidine + L-Glutamate (R04463, EC 6.3.5.3). Catalysed by phosphoribosylformylglycinamidine synthase: pfas (115158443).
(5) 2-(Formamido)-N1-(5'-phosphoribosyl)acetamidine <=> Aminoimidazole ribotide. ATP + 2-(Formamido)-N1-(5'-phosphoribosyl)acetamidine <=> ADP + Orthophosphate + Aminoimidazole ribotide (R04208, EC 6.3.3.1). Catalysed by phosphoribosylamine--glycine ligase / phosphoribosylglycinamide formyltransferase / phosphoribosylformylglycinamidine cyclo-ligase: gart.
(6) Aminoimidazole ribotide <=> 5-Carboxyamino-1-(5-phospho-D-ribosyl)imidazole. Reaction R07404. No gene is listed for this step.
(7) 5-Carboxyamino-1-(5-phospho-D-ribosyl)imidazole <=> 1-(5-Phospho-D-ribosyl)-5-amino-4-imidazolecarboxylate. Reaction R07405. No gene is listed for this step.
* Alternative to steps 6-7: Aminoimidazole ribotide <=> 1-(5-Phospho-D-ribosyl)-5-amino-4-imidazolecarboxylate. 1-(5-Phospho-D-ribosyl)-5-amino-4-imidazolecarboxylate <=> Aminoimidazole ribotide + CO2 (R04209, EC 4.1.1.21). Catalysed by phosphoribosylaminoimidazole carboxylase / phosphoribosylaminoimidazole-succinocarboxamide synthase: paics (115158545), 115192372.
(8) 1-(5-Phospho-D-ribosyl)-5-amino-4-imidazolecarboxylate <=> 1-(5'-Phosphoribosyl)-5-amino-4-(N-succinocarboxamide)-imidazole. ATP + 1-(5-Phospho-D-ribosyl)-5-amino-4-imidazolecarboxylate + L-Aspartate <=> ADP + Orthophosphate + 1-(5'-Phosphoribosyl)-5-amino-4-(N-succinocarboxamide)-imidazole (R04591, EC 6.3.2.6). Catalysed by phosphoribosylaminoimidazole carboxylase / phosphoribosylaminoimidazole-succinocarboxamide synthase: paics, 115192372.
(9) 1-(5'-Phosphoribosyl)-5-amino-4-(N-succinocarboxamide)-imidazole <=> 1-(5'-Phosphoribosyl)-5-amino-4-imidazolecarboxamide. 1-(5'-Phosphoribosyl)-5-amino-4-(N-succinocarboxamide)-imidazole <=> Fumarate + 1-(5'-Phosphoribosyl)-5-amino-4-imidazolecarboxamide (R04559, EC 4.3.2.2). Catalysed by adenylosuccinate lyase: 115196283.
(10) 1-(5'-Phosphoribosyl)-5-amino-4-imidazolecarboxamide <=> 1-(5'-Phosphoribosyl)-5-formamido-4-imidazolecarboxamide. Reaction R04560 or R06975. No gene is listed for this step.
(11) 1-(5'-Phosphoribosyl)-5-formamido-4-imidazolecarboxamide <=> IMP. Reaction R01127. No gene is listed for this step.

Reaction sequence 16 (genes listed for only part of it):
(1) UDP-glucose <=> UDP-glucuronate. Reaction R00286. No gene is listed for this step.
(2) UDP-glucuronate <=> beta-D-Glucuronoside. UDP-glucuronate + ROH <=> UDP + beta-D-Glucuronoside (R01383, EC 2.4.1.17). Catalysed by glucuronosyltransferase: 115149535, 115153822, 115155904, 115156056, 115159965, 115167324, 115170273, ugt5g1 (115194347), 115197690.
(3) beta-D-Glucuronoside <=> D-Glucuronate. H2O + beta-D-Glucuronoside <=> D-Glucuronate + Alcohol (R01478, EC 3.2.1.31). Catalysed by beta-glucuronidase: 115148427, gusb; klotho: kl (115153838).
(4) D-Glucuronate <=> L-Gulonate. L-Gulonate + NADP+ <=> D-Glucuronate + NADPH + H+ (R01481, EC 1.1.1.2). Catalysed by alcohol dehydrogenase (NADP+): 115158688, akr1a1b (115192262), akr1a1a (115200243).
(5) L-Gulonate <=> 3-Dehydro-L-gulonate. L-Gulonate + NAD+ <=> 3-Dehydro-L-gulonate + NADH + H+ (R02640, EC 1.1.1.45). Catalysed by L-gulonate 3-dehydrogenase: 115156346, cryl1 (115161087).
(6) 3-Dehydro-L-gulonate <=> L-Xylulose. Reaction R01905. No gene is listed for this step.
(7) L-Xylulose <=> Xylitol. Xylitol + NADP+ <=> L-Xylulose + NADPH + H+ (R01904, EC 1.1.1.10). Catalysed by L-xylulose reductase: dcxr (115201413).
(8) Xylitol <=> D-Xylulose. Xylitol + NAD+ <=> D-Xylulose + NADH + H+ (R01896, EC 1.1.1.14). Catalysed by L-iditol 2-dehydrogenase: sord (115167356), 115202997.
(9) D-Xylulose <=> D-Xylulose 5-phosphate. ATP + D-Xylulose <=> ADP + D-Xylulose 5-phosphate (R01639, EC 2.7.1.17). Catalysed by xylulokinase: xylb (115195560).

Reaction sequence 17:
(1) Xanthine <=> Urate. Reaction R02103 (xdh), as in step 7 of reaction sequence 9. Alternatively: Reaction R02107 (xdh), as in step 7 of reaction sequence 9.
(2) Urate <=> 5-Hydroxyisourate. Urate + Oxygen + H2O <=> 5-Hydroxyisourate + Hydrogen peroxide (R02106, EC 1.7.3.3). Catalysed by urate oxidase: uox (115157933).
(3) 5-Hydroxyisourate <=> 5-Hydroxy-2-oxo-4-ureido-2,5-dihydro-1H-imidazole-5-carboxylate. 5-Hydroxyisourate + H2O <=> 5-Hydroxy-2-oxo-4-ureido-2,5-dihydro-1H-imidazole-5-carboxylate (R06601, EC 3.5.2.17). Catalysed by 5-hydroxyisourate hydrolase: 115192703, 115203153.
(4) 5-Hydroxy-2-oxo-4-ureido-2,5-dihydro-1H-imidazole-5-carboxylate <=> (S)-Allantoin. 5-Hydroxy-2-oxo-4-ureido-2,5-dihydro-1H-imidazole-5-carboxylate <=> (S)-Allantoin + CO2 (R06604, EC 4.1.1.97). Catalysed by 2-oxo-4-hydroxy-4-carboxy-5-ureidoimidazoline decarboxylase: urad (115151115).
(5) (S)-Allantoin <=> Allantoate. (S)-Allantoin + H2O <=> Allantoate (R02425, EC 3.5.2.5). Catalysed by allantoinase: zgc:103559 (115158876).
(6) Allantoate <=> Urea. Allantoate + H2O <=> (S)-Ureidoglycolate + Urea (R02422, EC 3.5.3.4). Catalysed by allantoicase: allc (115174552).

Reaction sequence 18:
(1) Cholesterol <=> 20alpha-Hydroxycholesterol. Cholesterol + Oxygen + 2 H+ + 2 Reduced adrenal ferredoxin <=> 20alpha-Hydroxycholesterol + H2O + 2 Oxidized adrenal ferredoxin (R01454, EC 1.14.15.6). Catalysed by cholesterol monooxygenase (side-chain-cleaving): 115197753.
(2) 20alpha-Hydroxycholesterol <=> 20alpha,22beta-Dihydroxycholesterol. 20alpha-Hydroxycholesterol + Oxygen + 2 Reduced adrenal ferredoxin + 2 H+ <=> 20alpha,22beta-Dihydroxycholesterol + H2O + 2 Oxidized adrenal ferredoxin (R04854, EC 1.14.15.6). Catalysed by cholesterol monooxygenase (side-chain-cleaving): 115197753.
(3) From the substrate of step 1: Cholesterol <=> 22(R)-Hydroxycholesterol. Cholesterol + Oxygen + 2 Reduced adrenal ferredoxin + 2 H+ <=> 22(R)-Hydroxycholesterol + H2O + 2 Oxidized adrenal ferredoxin (R02723, EC 1.14.15.6). Catalysed by cholesterol monooxygenase (side-chain-cleaving): 115197753.
(4) 22(R)-Hydroxycholesterol <=> 20alpha,22beta-Dihydroxycholesterol. 22(R)-Hydroxycholesterol + Oxygen + 2 Reduced adrenal ferredoxin + 2 H+ <=> 20alpha,22beta-Dihydroxycholesterol + H2O + 2 Oxidized adrenal ferredoxin (R04855, EC 1.14.15.6). Catalysed by cholesterol monooxygenase (side-chain-cleaving): 115197753.
(5) 20alpha,22beta-Dihydroxycholesterol <=> Pregnenolone. 20alpha,22beta-Dihydroxycholesterol + Oxygen + 2 Reduced adrenal ferredoxin + 2 H+ <=> 4-Methylpentanal + Pregnenolone + 2 H2O + 2 Oxidized adrenal ferredoxin (R03933, EC 1.14.15.6). Catalysed by cholesterol monooxygenase (side-chain-cleaving): 115197753.
(6) Pregnenolone <=> Progesterone. Pregnenolone + NAD+ <=> Progesterone + NADH + H+ (R02216, EC 1.1.1.145, 5.3.3.1). Catalysed by 3beta-hydroxy-Delta5-steroid dehydrogenase / steroid Delta-isomerase: hsd3b1 (115161098).

Reaction sequence 19 (genes listed for only part of it):
(1) 4-Hydroxybenzoate + all-trans-Polyprenyl diphosphate <=> 4-Hydroxy-3-polyprenylbenzoate. all-trans-Polyprenyl diphosphate + 4-Hydroxybenzoate <=> 4-Hydroxy-3-polyprenylbenzoate + Diphosphate (R05000, EC 2.5.1.39). Catalysed by 4-hydroxybenzoate polyprenyltransferase: coq2 (115199887).
(2) 4-Hydroxy-3-polyprenylbenzoate <=> 3,4-Dihydroxy-5-polyprenylbenzoate. 4-Hydroxy-3-polyprenylbenzoate + 2 Reduced [2Fe-2S] ferredoxin + Oxygen + 2 H+ <=> 3,4-Dihydroxy-5-polyprenylbenzoate + 2 Oxidized [2Fe-2S] ferredoxin + H2O (R08770, EC 1.14.15.45). Catalysed by 4-hydroxy-3-polyprenylbenzoate 5-hydroxylase / 2-methoxy-6-polyprenylphenol 4-hydroxylase: coq6 (115162306).
(3) 3,4-Dihydroxy-5-polyprenylbenzoate <=> 3-Methoxy-4-hydroxy-5-polyprenylbenzoate. 3,4-Dihydroxy-5-polyprenylbenzoate + S-Adenosyl-L-methionine <=> 3-Methoxy-4-hydroxy-5-polyprenylbenzoate + S-Adenosyl-L-homocysteine (R08771, EC 2.1.1.114). Catalysed by polyprenyldihydroxybenzoate methyltransferase / 3-demethylubiquinol 3-O-methyltransferase: 115177398.
(4) 3-Methoxy-4-hydroxy-5-polyprenylbenzoate <=> 2-Polyprenyl-6-methoxyphenol. 3-Methoxy-4-hydroxy-5-polyprenylbenzoate <=> 2-Polyprenyl-6-methoxyphenol + CO2 (R08772, EC 4.1.1.130). Catalysed by 4-hydroxy-3-methoxy-5-polyprenylbenzoate decarboxylase: coq4 (115159585), 115204053.
(5) 2-Polyprenyl-6-methoxyphenol <=> 2-Methoxy-6-all-trans-polyprenyl-1,4-benzoquinol. 2-Polyprenyl-6-methoxyphenol + 2 Reduced [2Fe-2S] ferredoxin + Oxygen + 2 H+ <=> 2-Methoxy-6-all-trans-polyprenyl-1,4-benzoquinol + 2 Oxidized [2Fe-2S] ferredoxin + H2O (R13426, EC 1.14.15.46). Catalysed by 4-hydroxy-3-polyprenylbenzoate 5-hydroxylase / 2-methoxy-6-polyprenylphenol 4-hydroxylase: coq6.
(6) 2-Methoxy-6-all-trans-polyprenyl-1,4-benzoquinol <=> 5-Methoxy-2-methyl-3-(all-trans-polyprenyl)benzene-1,4-diol. S-Adenosyl-L-methionine + 2-Methoxy-6-all-trans-polyprenyl-1,4-benzoquinol <=> S-Adenosyl-L-homocysteine + 5-Methoxy-2-methyl-3-(all-trans-polyprenyl)benzene-1,4-diol (R09737, EC 2.1.1.201). Catalysed by 2-methoxy-6-polyprenyl-1,4-benzoquinol methylase: coq5 (115164116).
(7) 5-Methoxy-2-methyl-3-(all-trans-polyprenyl)benzene-1,4-diol => 2-Polyprenyl-3-methyl-6-methoxy-1,4-benzoquinone. Reaction R13456. No gene is listed for this step.
(8) 2-Polyprenyl-3-methyl-6-methoxy-1,4-benzoquinone <=> 2-Polyprenyl-3-methyl-5-hydroxy-6-methoxy-1,4-benzoquinone. Reaction R13408. No gene is listed for this step.

Name of this pathway: Metabolic pathways - Salmo trutta (river trout)
KEGG pathway stru01100
